Anaplerotic Reactions in Achromobacter xylosoxidans
Subsystem of Achromobacter xylosoxidans GCA_027922385.1 (cristalzucsd/Achromobacter_xylosoxidans), a genome-scale metabolic model of Achromobacter xylosoxidans. It holds 8 reactions and 9 genes.
The model file names no subsystems; reactions are grouped by the subsystem or pathway that their identifiers have in BiGG, VMH, KEGG or MetaCyc, so a group may be only a fragment of its pathway.

- Inorganic triphosphate + H2O => H+ + Phosphate + Diphosphate in the cytoplasm. Inorganic triphosphatase (EC 3.6.1.25), encoded by G_GLK96061__46__1 [GLK96061.1] or G_GLK93362__46__1 [GLK93362.1]. Rhea 14158, 14160; KEGG R00138; MetaNetX MNXR103069.
- Diphosphate + H2O => H+ + 2 Phosphate in the cytoplasm. Inorganic diphosphatase (EC 3.6.1.1), encoded by G_GLK97815__46__1 [GLK97815.1]. Rhea 24577, 24576; KEGG R00004; MetaNetX MNXR100808.
- Isocitrate => Glyoxylate + Succinate in the cytoplasm. Isocitrate lyase (EC 4.1.3.1), encoded by G_GLK92731__46__1 [GLK92731.1]. Rhea 13248, 13245; KEGG R00479; MetaNetX MNXR100789.
- Acetyl-CoA + Glyoxylate + H2O => H+ + L-Malate + CoA in the cytoplasm. Malate synthase (EC 2.3.3.9), encoded by G_GLK94435__46__1 [GLK94435.1]. Rhea 18181, 18182; KEGG R00472; MetaNetX MNXR101347.
- NAD+ + L-Malate => Pyruvate + NADH + CO2 in the cytoplasm. Malic enzyme (NAD) (EC 1.1.1.38, 1.1.1.39), encoded by G_GLK97563__46__1 [GLK97563.1]. Rhea 12655, 12654; KEGG R00214; MetaNetX MNXR101446.
- L-Malate + NADP+ => NADPH + Pyruvate + CO2 in the cytoplasm. Malic enzyme (NADP) (EC 1.1.1.40), encoded by G_GLK97573__46__1 [GLK97573.1]. Rhea 18255, 18256; KEGG R00216; MetaNetX MNXR101443.
- ATP + Oxaloacetate => Phosphoenolpyruvate + ADP + CO2 in the cytoplasm. Phosphoenolpyruvate carboxykinase (EC 4.1.1.49), encoded by G_GLK98045__46__1 [GLK98045.1]. Rhea 18620, 18618; KEGG R00341; MetaNetX MNXR103099.
- Phosphoenolpyruvate + H2O + CO2 => H+ + Phosphate + Oxaloacetate in the cytoplasm. Phosphoenolpyruvate carboxylase (EC 4.1.1.31), encoded by G_GLK94874__46__1 [GLK94874.1]. Rhea 23073, 23072; KEGG R00345; MetaNetX MNXR103096.

Genes: G_GLK98045__46__1, G_GLK97563__46__1, G_GLK94874__46__1, G_GLK94435__46__1, G_GLK97573__46__1, G_GLK96061__46__1, G_GLK93362__46__1, G_GLK97815__46__1, G_GLK92731__46__1